UTI89 (PaulineGHG/aucomana): chitin degradation to ethanol
Organism: an organism or community that the file does not name
3 reactions and 4 genes.

1. acetyl-CoA synthetase
   CoA + ATP + acetate => acetyl-CoA + diphosphate + AMP  (cytosol)
   Genes: UTI89_C4659

2. malate synthase G
   glyoxylate + acetyl-CoA + H2O => H+ + (S)-malate + CoA  (cytosol)
   Genes: (UTI89_C4573) or (UTI89_C3392)

3. NAD-dependent malic enzyme
   (S)-malate + NAD+ => pyruvate + CO2 + NADH  (cytosol)
   Genes: UTI89_C1697